Reactions with no subsystem in an organism or community that the file does not name (part 3 of 3)
Subsystem of Aliivibrio_sp_S50_bc45_testmultiplegenomes (TheMEMOLab/SalmonMicrobialGenomeAtlas_SMGA), a genome-scale metabolic model of an organism or community that the file does not name. It holds 316 reactions and 244 genes.

204. Phosphatidylserine decarboxylase n C16 0 (R_rxn09200), EC 4.1.1.65
   2 H+ + Phosphatidylserine (dihexadecanoyl, n-C16:0) -> CO2 + Phosphatidylethanolamine (dihexadecanoyl, n-C16:0)  (cytosol)
   Genes: Aliivibrio_sp._S50_bc45__testmultiplegenomes.RAST.CDS.290

205. Phosphatidylserine syntase n C16 1 (R_rxn09209), EC 2.7.8.8
   L-Serine + CDP-1,2-dihexadec-9-enoylglycerol -> 2 H+ + CMP + Phosphatidylserine (dihexadec-9-enoyl, n-C16:1)  (cytosol)
   Genes: Aliivibrio_sp._S50_bc45__testmultiplegenomes.RAST.CDS.392

206. Phosphatidylserine decarboxylase n C16 1 (R_rxn09201), EC 4.1.1.65
   2 H+ + Phosphatidylserine (dihexadec-9-enoyl, n-C16:1) -> CO2 + Phosphatidylethanolamine (dihexadec-9enoyl, n-C16:1)  (cytosol)
   Genes: Aliivibrio_sp._S50_bc45__testmultiplegenomes.RAST.CDS.290

207. Phosphatidylserine syntase n C18 0 (R_rxn09210), EC 2.7.8.8
   L-Serine + CDP-1,2-dioctadecanoylglycerol -> 2 H+ + CMP + Phosphatidylserine (dioctadecanoyl, n-C18:0)  (cytosol)
   Genes: Aliivibrio_sp._S50_bc45__testmultiplegenomes.RAST.CDS.392

208. Phosphatidylserine decarboxylase n C18 0 (R_rxn09202), EC 4.1.1.65
   2 H+ + Phosphatidylserine (dioctadecanoyl, n-C18:0) -> CO2 + Phosphatidylethanolamine (dioctadecanoyl, n-C18:0)  (cytosol)
   Genes: Aliivibrio_sp._S50_bc45__testmultiplegenomes.RAST.CDS.290

209. isoheptadecanoyl CDPdiacylglycerol serine O phosphatidyltransferase (R_rxn10226), EC 2.7.8.8
   L-Serine + cdpdihpdecg -> 2 H+ + CMP + psi17  (cytosol)
   Genes: Aliivibrio_sp._S50_bc45__testmultiplegenomes.RAST.CDS.392

210. isoheptadecanoyl phosphatidylserine decarboxylase (R_rxn10232), EC 4.1.1.65
   2 H+ + psi17 -> CO2 + pei17  (cytosol)
   Genes: Aliivibrio_sp._S50_bc45__testmultiplegenomes.RAST.CDS.290

211. anteisoheptadecanoyl CDPdiacylglycerol serine O phosphatidyltransferase (R_rxn10227), EC 2.7.8.8
   L-Serine + cdpdaihpdecg -> 2 H+ + CMP + psai17  (cytosol)
   Genes: Aliivibrio_sp._S50_bc45__testmultiplegenomes.RAST.CDS.392

212. anteisoheptadecanoyl phosphatidylserine decarboxylase (R_rxn10233), EC 4.1.1.65
   2 H+ + psai17 -> CO2 + peai17  (cytosol)
   Genes: Aliivibrio_sp._S50_bc45__testmultiplegenomes.RAST.CDS.290

213. isotetradecanoyl CDPdiacylglycerol serine O phosphatidyltransferase (R_rxn10228), EC 2.7.8.8
   L-Serine + cdpditdecg -> 2 H+ + CMP + psi14  (cytosol)
   Genes: Aliivibrio_sp._S50_bc45__testmultiplegenomes.RAST.CDS.392

214. isotetradecanoyl phosphatidylserine decarboxylase (R_rxn10234), EC 4.1.1.65
   2 H+ + psi14 -> CO2 + pei14  (cytosol)
   Genes: Aliivibrio_sp._S50_bc45__testmultiplegenomes.RAST.CDS.290

215. isopentadecanoyl CDPdiacylglycerol serine O phosphatidyltransferase (R_rxn10229), EC 2.7.8.8
   L-Serine + cdpdipdecg -> 2 H+ + CMP + psi15  (cytosol)
   Genes: Aliivibrio_sp._S50_bc45__testmultiplegenomes.RAST.CDS.392

216. isopentadecanoyl phosphatidylserine decarboxylase (R_rxn10235), EC 4.1.1.65
   2 H+ + psi15 -> CO2 + pei15  (cytosol)
   Genes: Aliivibrio_sp._S50_bc45__testmultiplegenomes.RAST.CDS.290

217. anteisopentadecanoyl CDPdiacylglycerol serine O phosphatidyltransferase (R_rxn10230), EC 2.7.8.8
   L-Serine + cdpdaipdecg -> 2 H+ + CMP + psai15  (cytosol)
   Genes: Aliivibrio_sp._S50_bc45__testmultiplegenomes.RAST.CDS.392

218. anteisopentadecanoyl phosphatidylserine decarboxylase (R_rxn10236), EC 4.1.1.65
   2 H+ + psai15 -> CO2 + peai15  (cytosol)
   Genes: Aliivibrio_sp._S50_bc45__testmultiplegenomes.RAST.CDS.290

219. isohexadecanoyl CDPdiacylglycerol serine O phosphatidyltransferase (R_rxn10231), EC 2.7.8.8
   L-Serine + cdpdihdecg -> 2 H+ + CMP + psi16  (cytosol)
   Genes: Aliivibrio_sp._S50_bc45__testmultiplegenomes.RAST.CDS.392

220. isohexadecanoyl phosphatidylserine decarboxylase (R_rxn10237), EC 4.1.1.65
   2 H+ + psi16 -> CO2 + pei16  (cytosol)
   Genes: Aliivibrio_sp._S50_bc45__testmultiplegenomes.RAST.CDS.290

221. CDP diacylglycerol synthetase n C14 0 (R_rxn08307), EC 2.7.7.41
   CTP + 1,2-ditetradecanoyl-sn-glycerol 3-phosphate -> H+ + Diphosphate + CDP-1,2-ditetradecanoylglycerol  (cytosol)
   Genes: Aliivibrio_sp._S50_bc45__testmultiplegenomes.RAST.CDS.2678

222. myristoyl CoA hydrolase (R_rxn08441), EC 3.1.2.2
   H2O + Tetradecanoyl-CoA (n-C14:0CoA) -> H+ + CoA + Tetradecanoate (n-C14:0)  (cytosol)
   Genes: Aliivibrio_sp._S50_bc45__testmultiplegenomes.RAST.CDS.2227

223. aldehyde dehydrogenase glyoxylate NAD (R_rxn05734)
   H2O + NAD+ + Glyoxylate <-> 2 H+ + NADH + Oxalate  (cytosol)
   Genes: Aliivibrio_sp._S50_bc45__testmultiplegenomes.RAST.CDS.2385 or Aliivibrio_sp._S50_bc45__testmultiplegenomes.RAST.CDS.1652

224. aldehyde dehydrogenase aminoacetaldehyde NAD (R_rxn05735)
   H2O + NAD+ + Aminoacetaldehyde -> 2 H+ + NADH + Glycine  (cytosol)
   Genes: Aliivibrio_sp._S50_bc45__testmultiplegenomes.RAST.CDS.1652 or Aliivibrio_sp._S50_bc45__testmultiplegenomes.RAST.CDS.2385

225. hydrogen ferredoxin oxidoreductase (R_rxn05759), EC 1.12.7.2, 1.12.99.-
   2 H+ + 2 Reduced ferredoxin <-> Hydrogen + 2 Oxidized ferredoxin  (cytosol)
   Genes: Aliivibrio_sp._S50_bc45__testmultiplegenomes.RAST.CDS.496 or Aliivibrio_sp._S50_bc45__testmultiplegenomes.RAST.CDS.185 or Aliivibrio_sp._S50_bc45__testmultiplegenomes.RAST.CDS.1001 or Aliivibrio_sp._S50_bc45__testmultiplegenomes.RAST.CDS.1000

226. Ferredoxin NADP plus oxidoreductase (R_rxn05937), EC 1.18.1.2
   H+ + NADP+ + Reduced ferredoxin -> NADPH + Oxidized ferredoxin  (cytosol)
   Genes: Aliivibrio_sp._S50_bc45__testmultiplegenomes.RAST.CDS.2485

227. protein dithiol NADP plus oxidoreductase (R_rxn06526), EC 1.8.1.8
   NADP+ + prodthl <-> H+ + NADPH + prodslfd  (cytosol)
   Genes: Aliivibrio_sp._S50_bc45__testmultiplegenomes.RAST.CDS.315

228. GcpE protein nuclear gene for chloroplast product (R_rxn06991), EC 1.17.4.3
   2-C-methyl-D-erythritol 2,4-cyclodiphosphate + prodthl -> H2O + 1-hydroxy-2-methyl-2-(E)-butenyl 4-diphosphate + prodslfd  (cytosol)
   Genes: unknown gene

229. 3 hydroxyacyl acyl carrier protein dehydratase n C12 1 (R_rxn07976), EC 4.2.1.61
   (R)-3-hydroxy-cis-dodec-5-enoyl-[acyl-carrier protein] <-> H2O + Trans-3-cis-5-dodecenoyl-[acyl-carrier protein]  (cytosol)
   Genes: Aliivibrio_sp._S50_bc45__testmultiplegenomes.RAST.CDS.1890 or Aliivibrio_sp._S50_bc45__testmultiplegenomes.RAST.CDS.2672

230. 3 hydroxyacyl acyl carrier protein dehydratase n C14 1 (R_rxn07977), EC 4.2.1.61
   (R)-3-hydroxy-cis-myristol-7-eoyl-[acyl-carrier protein] <-> H2O + Trans-3-cis-7-myristoleoyl-[acyl-carrier protein]  (cytosol)
   Genes: Aliivibrio_sp._S50_bc45__testmultiplegenomes.RAST.CDS.2672 or Aliivibrio_sp._S50_bc45__testmultiplegenomes.RAST.CDS.1890

231. 3 hydroxyacyl acyl carrier protein dehydratase n C16 1 (R_rxn07978), EC 4.2.1.61
   (R)-3-hydroxy-cis-palm-9-eoyl-[acyl-carrier protein] <-> H2O + Trans-3-cis-9-palmitoleoyl-[acyl-carrier protein]  (cytosol)
   Genes: Aliivibrio_sp._S50_bc45__testmultiplegenomes.RAST.CDS.1890

232. 3 hydroxyacyl acyl carrier protein dehydratase n C18 1 (R_rxn07980), EC 4.2.1.61
   (R)-3-hydroxy-cis-vacc-11-enoyl-[acyl-carrier protein] <-> H2O + Trans-3-cis-11-vacceoyl-[acyl-carrier protein]  (cytosol)
   Genes: Aliivibrio_sp._S50_bc45__testmultiplegenomes.RAST.CDS.1890

233. 3 hydroxyacyl acyl carrier protein dehydratase n C4 0 (R_rxn07981), EC 4.2.1.58
   (3R)-3-Hydroxyacyl-[acyl-carrier protein] <-> H2O + But-2-enoyl-[acyl-carrier protein]  (cytosol)
   Genes: Aliivibrio_sp._S50_bc45__testmultiplegenomes.RAST.CDS.1890

234. N Acetyl D glucosamineanhydrousN Acetylmuramyl tripeptide amidase periplasm (R_rxn08073)
   H2O + N-Acetyl-D-glucosamine(anhydrous)N-Acetylmuramyl-tripeptide <-> L-alanine-D-glutamate-meso-2,6-diaminoheptanedioate + N-Acetyl-D-glucosamine(anhydrous)N-Acetylmuramic acid  (cytosol)
   Genes: Aliivibrio_sp._S50_bc45__testmultiplegenomes.RAST.CDS.932 or Aliivibrio_sp._S50_bc45__testmultiplegenomes.RAST.CDS.285

235. anhydrous N Acetylmuramyl tripeptide amidase (R_rxn08123)
   H2O + 1,6-anhydrous-N-Acetylmuramyl-tripeptide <-> L-alanine-D-glutamate-meso-2,6-diaminoheptanedioate + 1,6-anhydrous-N-Acetylmuramate  (cytosol)
   Genes: Aliivibrio_sp._S50_bc45__testmultiplegenomes.RAST.CDS.932 or Aliivibrio_sp._S50_bc45__testmultiplegenomes.RAST.CDS.285

236. anhydrous N Acetylmuramyl tetrapeptide amidase (R_rxn08124)
   H2O + 1,6-anhydrous-N-Acetylmuramyl-tetrapeptide <-> 1,6-anhydrous-N-Acetylmuramate + L-alanine-D-glutamate-meso-2,6-diaminoheptanedioate-D-alanine  (cytosol)
   Genes: Aliivibrio_sp._S50_bc45__testmultiplegenomes.RAST.CDS.932 or Aliivibrio_sp._S50_bc45__testmultiplegenomes.RAST.CDS.285

237. UDP N acetylmuramate L alanyl gamma D glutamyl meso diaminopimelate D alanine ligase (R_rxn09360)
   ATP + UDP-N-acetylmuramate + L-alanine-D-glutamate-meso-2,6-diaminoheptanedioate-D-alanine -> H+ + ADP + Phosphate + UDP-N-acetylmuramoyl-L-alanyl-D-gamma-glutamyl-meso-2,6-diaminopimelate-D-alanine  (cytosol)
   Genes: Aliivibrio_sp._S50_bc45__testmultiplegenomes.RAST.CDS.784

238. 1 6 anhydrous N Acetylmuramate kinase (R_rxn08136)
   ATP + H2O + 1,6-anhydrous-N-Acetylmuramate -> ADP + N-acetylmuramate 6-phosphate  (cytosol)
   Genes: Aliivibrio_sp._S50_bc45__testmultiplegenomes.RAST.CDS.3023

239. Amylomaltase maltohexaose (R_rxn08129), EC 2.4.1.25
   Maltose + Maltohexaose <-> D-Glucose + Maltoheptaose  (cytosol)
   Genes: Aliivibrio_sp._S50_bc45__testmultiplegenomes.RAST.CDS.3299

240. 4 amino 2 methyl 5 phosphomethylpyrimidine synthetase (R_rxn08131)
   H2O + NAD+ + 5-amino-1-(5-phospho-D-ribosyl)imidazole <-> 4 H+ + NADH + 2 Formate + 4-Amino-2-methyl-5-phosphomethylpyrimidine  (cytosol)
   Genes: Aliivibrio_sp._S50_bc45__testmultiplegenomes.RAST.CDS.565

241. P1 P5 bis5 adenosylpentaphosphate nucleotidohydrolase ATP forming (R_rxn08137), EC 3.6.1.61
   H2O + P1,P5-Bis(5'-adenosyl) pentaphosphate <-> ATP + ADP  (cytosol)
   Genes: Aliivibrio_sp._S50_bc45__testmultiplegenomes.RAST.CDS.804

242. arsenate reductase (R_rxn08171)
   H+ + 2 Reduced glutathione + Arsenate <-> H2O + Oxidized glutathione + Arsenite  (cytosol)
   Genes: Aliivibrio_sp._S50_bc45__testmultiplegenomes.RAST.CDS.2282

243. Biotin sulfoxide reductase (R_rxn08178)
   H+ + NADH + D-biotin d-sulfoxide -> H2O + NAD+ + Biotin  (cytosol)
   Genes: Aliivibrio_sp._S50_bc45__testmultiplegenomes.RAST.CDS.3918 or Aliivibrio_sp._S50_bc45__testmultiplegenomes.RAST.CDS.3918 or Aliivibrio_sp._S50_bc45__testmultiplegenomes.RAST.CDS.3918

244. diacylglycerol kinase n C12 0 (R_rxn08294), EC 2.7.1.107
   ATP + 1,2-Diacyl-sn-glycerol (didodecanoyl, n-C12:0) -> ADP + 1,2-didodecanoyl-sn-glycerol 3-phosphate  (cytosol)
   Genes: Aliivibrio_sp._S50_bc45__testmultiplegenomes.RAST.CDS.104

245. CDP diacylglycerol synthetase n C12 0 (R_rxn08306), EC 2.7.7.41
   CTP + 1,2-didodecanoyl-sn-glycerol 3-phosphate -> H+ + Diphosphate + CDP-1,2-didodecanoylglycerol  (cytosol)
   Genes: Aliivibrio_sp._S50_bc45__testmultiplegenomes.RAST.CDS.2678

246. diacylglycerol kinase n C14 0 (R_rxn08295), EC 2.7.1.107
   ATP + 1,2-Diacyl-sn-glycerol (ditetradecanoyl, n-C14:0) -> ADP + 1,2-ditetradecanoyl-sn-glycerol 3-phosphate  (cytosol)
   Genes: Aliivibrio_sp._S50_bc45__testmultiplegenomes.RAST.CDS.104

247. diacylglycerol kinase n C14 1 (R_rxn08296), EC 2.7.1.107
   ATP + 1,2-Diacyl-sn-glycerol (ditetradec-7-enoyl, n-C14:1) -> ADP + 1,2-ditetradec-7-enoyl-sn-glycerol 3-phosphate  (cytosol)
   Genes: Aliivibrio_sp._S50_bc45__testmultiplegenomes.RAST.CDS.104

248. CDP diacylglycerol synthetase n C14 1 (R_rxn08308), EC 2.7.7.41
   CTP + 1,2-ditetradec-7-enoyl-sn-glycerol 3-phosphate -> H+ + Diphosphate + CDP-1,2-ditetradec-7-enoylglycerol  (cytosol)
   Genes: Aliivibrio_sp._S50_bc45__testmultiplegenomes.RAST.CDS.2678

249. diacylglycerol kinase n C16 0 (R_rxn08297), EC 2.7.1.107
   ATP + 1,2-Diacyl-sn-glycerol (dihexadecanoyl, n-C16:0) -> ADP + 1,2-dihexadecanoyl-sn-glycerol 3-phosphate  (cytosol)
   Genes: Aliivibrio_sp._S50_bc45__testmultiplegenomes.RAST.CDS.104

250. CDP diacylglycerol synthetase n C16 0 (R_rxn08309), EC 2.7.7.41
   CTP + 1,2-dihexadecanoyl-sn-glycerol 3-phosphate -> H+ + Diphosphate + CDP-1,2-dihexadecanoylglycerol  (cytosol)
   Genes: Aliivibrio_sp._S50_bc45__testmultiplegenomes.RAST.CDS.2678

251. diacylglycerol kinase n C16 1 (R_rxn08298), EC 2.7.1.107
   ATP + 1,2-Diacyl-sn-glycerol (dihexadec-9-enoyl, n-C16:1) -> ADP + 1,2-dihexadec-9-enoyl-sn-glycerol 3-phosphate  (cytosol)
   Genes: Aliivibrio_sp._S50_bc45__testmultiplegenomes.RAST.CDS.104

252. CDP diacylglycerol synthetase n C16 1 (R_rxn08310), EC 2.7.7.41
   CTP + 1,2-dihexadec-9-enoyl-sn-glycerol 3-phosphate -> H+ + Diphosphate + CDP-1,2-dihexadec-9-enoylglycerol  (cytosol)
   Genes: Aliivibrio_sp._S50_bc45__testmultiplegenomes.RAST.CDS.2678

253. diacylglycerol kinase n C18 0 (R_rxn08299), EC 2.7.1.107
   ATP + 1,2-Diacyl-sn-glycerol (dioctadecanoyl, n-C18:0) -> ADP + 1,2-dioctadecanoyl-sn-glycerol 3-phosphate  (cytosol)
   Genes: Aliivibrio_sp._S50_bc45__testmultiplegenomes.RAST.CDS.104

254. CDP diacylglycerol synthetase n C18 0 (R_rxn08311), EC 2.7.7.41
   CTP + 1,2-dioctadecanoyl-sn-glycerol 3-phosphate -> H+ + Diphosphate + CDP-1,2-dioctadecanoylglycerol  (cytosol)
   Genes: Aliivibrio_sp._S50_bc45__testmultiplegenomes.RAST.CDS.2678

255. fatty acid CoA thioesterase tetradecenoate (R_rxn08442)
   H2O + Tetradecenoyl-CoA;(2E)-Tetradecenoyl-CoA -> 2 H+ + CoA + Tetradecenoate (n-C14:1)  (cytosol)
   Genes: Aliivibrio_sp._S50_bc45__testmultiplegenomes.RAST.CDS.2227

256. enterobactin FeIII binding spontaneous (R_rxn08502)
   Enterochelin + Iron (Fe3+) -> Fe-enterobactin  (extracellular space)
   Genes: unknown gene

257. Gp4G hydrolase (R_rxn08667)
   H2O + gppppg <-> 2 GDP  (cytosol)
   Genes: Aliivibrio_sp._S50_bc45__testmultiplegenomes.RAST.CDS.804

258. LPS heptose kinase I LPS core synthesis (R_rxn08708)
   ATP + Heptosyl-heptosyl-kdo2-lipidA -> 4 H+ + ADP + Phospho-heptosyl-heptosyl-kdo2-lipidA  (cytosol)
   Genes: unknown gene

259. heptosyltransferase III LPS core synthesis (R_rxn08712)
   ADP-L-glycero-D-manno-heptose + Phospho-heptosyl-heptosyl-kdo2-lipidA -> ADP + Heptosyl-phospho-heptosyl-heptosyl-kdo2-lipidA  (cytosol)
   Genes: unknown gene

260. LPS heptose kinase II LPS core synthesis (R_rxn08709)
   ATP + Heptosyl-phospho-heptosyl-heptosyl-kdo2-lipidA -> H+ + ADP + Phospho-heptosyl-phospho-heptosyl-heptosyl-kdo2-lipidA  (cytosol)
   Genes: unknown gene

261. 3 deoxy D manno octulosonic acid transferase III LPS core biosynthesis (R_rxn08954)
   CMP-3-deoxy-D-manno-octulosonate + Phospho-heptosyl-phospho-heptosyl-heptosyl-kdo2-lipidA -> H+ + CMP + Kdo-phospho-heptosyl-phospho-heptosyl-heptosyl-kdo2-lipidA  (cytosol)
   Genes: unknown gene

262. rhamnosyltransferase I LPS core biosynthesis (R_rxn09225)
   4 H+ + DTDP-L-rhamnose + Kdo-phospho-heptosyl-phospho-heptosyl-heptosyl-kdo2-lipidA -> DTDP + Inner core oligosaccharide lipid A (E coli)  (cytosol)
   Genes: unknown gene

263. glucosyltransferase I LPS core synthesis (R_rxn08618)
   UDPglucose + Inner core oligosaccharide lipid A (E coli) -> 4 H+ + UDP + Glucosyl-inner core oligosaccharide lipid A  (cytosol)
   Genes: unknown gene

264. galactosyltransferase I LPS core synthesis (R_rxn08583)
   UDPglucose + Glucosyl-inner core oligosaccharide lipid A -> UDP + Galactosyl-glucosyl-inner core oligosaccharide lipid A  (cytosol)
   Genes: unknown gene

265. glucosyltransferase II LPS core synthesis (R_rxn08619)
   UDPglucose + Galactosyl-glucosyl-inner core oligosaccharide lipid A -> UDP + Glucosyl-galactosyl-glucosyl-inner core oligosaccharide lipid A  (cytosol)
   Genes: unknown gene

266. glucosyltransferase III LPS core synthesis (R_rxn08620)
   UDPglucose + Glucosyl-galactosyl-glucosyl-inner core oligosaccharide lipid A -> UDP + Glucosyl-glucosyl-galactosyl-glucosyl-inner core oligosaccharide lipid A  (cytosol)
   Genes: unknown gene

267. heptosyltransferase IV LPS core synthesis (R_rxn08713)
   ADP-L-glycero-D-manno-heptose + Glucosyl-glucosyl-galactosyl-glucosyl-inner core oligosaccharide lipid A -> ADP + Core oligosaccharide lipid A  (cytosol)
   Genes: unknown gene

268. Lysophospholipase L2 2 acylglycerophosphotidate n C14 1 (R_rxn08819), EC 3.1.1.5
   H2O + 2-tetradec-7-enoyl-sn-glycerol 3-phosphate -> 2 H+ + Glycerol 3-phosphate + Tetradecenoate (n-C14:1)  (cytosol)
   Genes: (Aliivibrio_sp._S50_bc45__testmultiplegenomes.RAST.CDS.3723 or Aliivibrio_sp._S50_bc45__testmultiplegenomes.RAST.CDS.3683) or (Aliivibrio_sp._S50_bc45__testmultiplegenomes.RAST.CDS.1624 or Aliivibrio_sp._S50_bc45__testmultiplegenomes.RAST.CDS.441)

269. Lysophospholipase L2 2 acylglycerophosphoethanolamine n C14 1 (R_rxn08840), EC 3.1.1.5
   H2O + 2-Acyl-sn-glycero-3-phosphoethanolamine (n-C14:1) -> H+ + Sn-Glycero-3-phosphoethanolamine + Tetradecenoate (n-C14:1)  (cytosol)
   Genes: (Aliivibrio_sp._S50_bc45__testmultiplegenomes.RAST.CDS.3723 or Aliivibrio_sp._S50_bc45__testmultiplegenomes.RAST.CDS.3683) or (Aliivibrio_sp._S50_bc45__testmultiplegenomes.RAST.CDS.1624 or Aliivibrio_sp._S50_bc45__testmultiplegenomes.RAST.CDS.441)

270. Lysophospholipase L2 2 acylglycerophosphoglycerol n C14 1 (R_rxn08847), EC 3.1.1.5
   H2O + 2-Acyl-sn-glycero-3-phosphoglycerol (n-C14:1) -> H+ + Tetradecenoate (n-C14:1) + Glycerophosphoglycerol  (cytosol)
   Genes: (Aliivibrio_sp._S50_bc45__testmultiplegenomes.RAST.CDS.3723 or Aliivibrio_sp._S50_bc45__testmultiplegenomes.RAST.CDS.3683) or (Aliivibrio_sp._S50_bc45__testmultiplegenomes.RAST.CDS.441 or Aliivibrio_sp._S50_bc45__testmultiplegenomes.RAST.CDS.1624)

271. murein D D carboxypeptidase murein5px4p periplasm (R_rxn08890), EC 3.4.16.4
   H2O + Two disacharide linked murein units, pentapeptide crosslinked tetrapeptide (A2pm->D-ala) (middle of chain) <-> D-Alanine + Two disacharide linked murein units, tetrapeptide corsslinked tetrapeptide (A2pm->D-ala) (middle of chain)  (cytosol)
   Genes: Aliivibrio_sp._S50_bc45__testmultiplegenomes.RAST.CDS.1290 or Aliivibrio_sp._S50_bc45__testmultiplegenomes.RAST.CDS.1002

272. murein D D carboxypeptidase murein5p4p periplasm (R_rxn08893), EC 3.4.16.4
   H2O + Two linked disacharide pentapeptide and tetrapeptide murein units (uncrosslinked, middle of chain) <-> D-Alanine + Two linked disacharide tetrapeptide murein units (uncrosslinked, middle of chain)  (cytosol)
   Genes: Aliivibrio_sp._S50_bc45__testmultiplegenomes.RAST.CDS.1002 or Aliivibrio_sp._S50_bc45__testmultiplegenomes.RAST.CDS.1290

273. murein D D endopeptidase murein4px4px4p periplasm (R_rxn08898)
   H2O + Three disacharide linked murein units (tetrapeptide crosslinked tetrapeptide (A2pm->D-ala) & tetrapeptide corsslinked tetrapeptide (A2pm->D-ala)) (middle of chain) <-> Three disacharide linked murein units (tetrapeptide crosslinked tetrapeptide (A2pm->D-ala), one uncrosslinked tetrapaptide) (middle of chain)  (cytosol)
   Genes: Aliivibrio_sp._S50_bc45__testmultiplegenomes.RAST.CDS.1002 or Aliivibrio_sp._S50_bc45__testmultiplegenomes.RAST.CDS.1290

274. Maltodextrin phosphorylase maltohexaose (R_rxn08942)
   Phosphate + Maltohexaose <-> D-Glucose 1-phosphate + Maltopentaose  (cytosol)
   Genes: Aliivibrio_sp._S50_bc45__testmultiplegenomes.RAST.CDS.3300

275. Maltodextrin phosphorylase maltopentaose (R_rxn08941)
   Phosphate + Maltopentaose <-> D-Glucose 1-phosphate + Maltotetraose  (cytosol)
   Genes: Aliivibrio_sp._S50_bc45__testmultiplegenomes.RAST.CDS.3300

276. RXN0 5074c (R_rxn09012), EC 3.6.1.-, 3.6.1.15
   H2O + XTP -> H+ + Phosphate + XDP  (cytosol)
   Genes: Aliivibrio_sp._S50_bc45__testmultiplegenomes.RAST.CDS.1091

277. RXN0 5107c (R_rxn09014), EC 3.6.1.-
   H2O + DTTP -> 2 H+ + Diphosphate + DTMP  (cytosol)
   Genes: Aliivibrio_sp._S50_bc45__testmultiplegenomes.RAST.CDS.14

278. Sulfate adenyltransferase (R_rxn09240)
   ATP + H2O + GTP + Sulfate -> H+ + Phosphate + Diphosphate + GDP + Adenosine 5'-phosphosulfate  (cytosol)
   Genes: Aliivibrio_sp._S50_bc45__testmultiplegenomes.RAST.CDS.868 and Aliivibrio_sp._S50_bc45__testmultiplegenomes.RAST.CDS.869

279. Spermidine acetyltransferase N8 (R_rxn09265), EC 2.3.1.57
   Acetyl-CoA + Spermidine -> H+ + CoA + N8-Acetylspermidine  (cytosol)
   Genes: Aliivibrio_sp._S50_bc45__testmultiplegenomes.RAST.CDS.3222

280. NAD kinase dTTP (R_rxn10060), EC 2.7.1.23
   NAD+ + DTTP -> H+ + NADP+ + DTDP  (cytosol)
   Genes: Aliivibrio_sp._S50_bc45__testmultiplegenomes.RAST.CDS.2721

281. succinate dehyrdogenase (R_rxn10126)
   FADH2 + Ubiquinone-8 -> H+ + FAD + Ubiquinol-8  (cytosol)
   Genes: Aliivibrio_sp._S50_bc45__testmultiplegenomes.RAST.CDS.1361 or Aliivibrio_sp._S50_bc45__testmultiplegenomes.RAST.CDS.1362

282. isoheptadecanoyl Diacylglycerol kinase (R_rxn10253), EC 2.7.1.107
   ATP + 12dihdglyc <-> ADP + pai17  (cytosol)
   Genes: Aliivibrio_sp._S50_bc45__testmultiplegenomes.RAST.CDS.104

283. isoheptadecanoyl phosphatidate cytidylyltransferase (R_rxn10220), EC 2.7.7.41
   CTP + pai17 -> H+ + Diphosphate + cdpdihpdecg  (cytosol)
   Genes: Aliivibrio_sp._S50_bc45__testmultiplegenomes.RAST.CDS.2678

284. anteisoheptadecanoyl Diacylglycerol kinase (R_rxn10254), EC 2.7.1.107
   ATP + 12daihdglyc <-> ADP + paai17  (cytosol)
   Genes: Aliivibrio_sp._S50_bc45__testmultiplegenomes.RAST.CDS.104

285. anteisoheptadecanoyl phosphatidate cytidylyltransferase (R_rxn10221), EC 2.7.7.41
   CTP + paai17 -> H+ + Diphosphate + cdpdaihpdecg  (cytosol)
   Genes: Aliivibrio_sp._S50_bc45__testmultiplegenomes.RAST.CDS.2678

286. isotetradecanoyl Diacylglycerol kinase (R_rxn10255), EC 2.7.1.107
   ATP + 12ditdglyc <-> ADP + pai14  (cytosol)
   Genes: Aliivibrio_sp._S50_bc45__testmultiplegenomes.RAST.CDS.104

287. isotetradecanoyl phosphatidate cytidylyltransferase (R_rxn10222), EC 2.7.7.41
   CTP + pai14 -> H+ + Diphosphate + cdpditdecg  (cytosol)
   Genes: Aliivibrio_sp._S50_bc45__testmultiplegenomes.RAST.CDS.2678

288. isopentadecanoyl Diacylglycerol kinase (R_rxn10256), EC 2.7.1.107
   ATP + 12dipdglyc <-> ADP + pai15  (cytosol)
   Genes: Aliivibrio_sp._S50_bc45__testmultiplegenomes.RAST.CDS.104

289. isopentadecanoyl phosphatidate cytidylyltransferase (R_rxn10223), EC 2.7.7.41
   CTP + pai15 -> H+ + Diphosphate + cdpdipdecg  (cytosol)
   Genes: Aliivibrio_sp._S50_bc45__testmultiplegenomes.RAST.CDS.2678

290. anteisopentadecanoyl Diacylglycerol kinase (R_rxn10257), EC 2.7.1.107
   ATP + 12daipdglyc <-> ADP + paai15  (cytosol)
   Genes: Aliivibrio_sp._S50_bc45__testmultiplegenomes.RAST.CDS.104

291. anteisopentadecanoyl phosphatidate cytidylyltransferase (R_rxn10224), EC 2.7.7.41
   CTP + paai15 -> H+ + Diphosphate + cdpdaipdecg  (cytosol)
   Genes: Aliivibrio_sp._S50_bc45__testmultiplegenomes.RAST.CDS.2678

292. isohexadecanoyl Diacylglycerol kinase (R_rxn10258), EC 2.7.1.107
   ATP + 12dixdglyc -> ADP + pai16  (cytosol)
   Genes: Aliivibrio_sp._S50_bc45__testmultiplegenomes.RAST.CDS.104

293. isohexadecanoyl phosphatidate cytidylyltransferase (R_rxn10225), EC 2.7.7.41
   CTP + pai16 -> H+ + Diphosphate + cdpdihdecg  (cytosol)
   Genes: Aliivibrio_sp._S50_bc45__testmultiplegenomes.RAST.CDS.2678

294. palmitoyl lipoteichoic acid synthesis n24 linked N acetylglucosamine substituted (R_rxn10307), EC 2.7.8.-
   24 UDP-N-acetyl-D-glucosamine + palmtca1 <-> 24 UDP + palmtcaacgam  (cytosol)
   Genes: Aliivibrio_sp._S50_bc45__testmultiplegenomes.RAST.CDS.700

295. myristoyl lipoteichoic acid synthesis n24 linked N acetylglucosamine substituted (R_rxn10308), EC 2.7.8.-
   24 UDP-N-acetyl-D-glucosamine + myrstca1 <-> 24 UDP + myrstcaacgam  (cytosol)
   Genes: Aliivibrio_sp._S50_bc45__testmultiplegenomes.RAST.CDS.700

296. stearoyl lipoteichoic acid synthesis n24 linked N acetylglucosamine substituted (R_rxn10309), EC 2.7.8.-
   24 UDP-N-acetyl-D-glucosamine + sttca1 <-> 24 UDP + sttcaacgam  (cytosol)
   Genes: Aliivibrio_sp._S50_bc45__testmultiplegenomes.RAST.CDS.700

297. isotetradecanoyl lipoteichoic acid synthesis n24 linked N acetylglucosamine substituted (R_rxn10312), EC 2.7.8.-
   24 UDP-N-acetyl-D-glucosamine + i14tca1 <-> 24 UDP + i14tcaacgam  (cytosol)
   Genes: Aliivibrio_sp._S50_bc45__testmultiplegenomes.RAST.CDS.700

298. isopentadecanoyl lipoteichoic acid synthesis n24 linked N acetylglucosamine substituted (R_rxn10313), EC 2.7.8.-
   24 UDP-N-acetyl-D-glucosamine + i15tca1 <-> 24 UDP + i15tcaacgam  (cytosol)
   Genes: Aliivibrio_sp._S50_bc45__testmultiplegenomes.RAST.CDS.700

299. anteisopentadecanoyl lipoteichoic acid synthesis n24 linked N acetylglucosamine substituted (R_rxn10314), EC 2.7.8.-
   24 UDP-N-acetyl-D-glucosamine + ai15tca1 <-> 24 UDP + ai15tcaacgam  (cytosol)
   Genes: Aliivibrio_sp._S50_bc45__testmultiplegenomes.RAST.CDS.700

300. isohexadecanoyl lipoteichoic acid synthesis n24 linked N acetylglucosamine substituted (R_rxn10315), EC 2.7.8.-
   24 UDP-N-acetyl-D-glucosamine + i16tca1 <-> 24 UDP + i16tcaacgam  (cytosol)
   Genes: Aliivibrio_sp._S50_bc45__testmultiplegenomes.RAST.CDS.700

301. 4 phosphonooxythreonine NAD oxidoreductase (R_rxn11663), EC 1.1.1.262
   NAD+ + O-Phospho-4-hydroxy-L-threonine -> CO2 + NADH + 3a2opp  (cytosol)
   Genes: Aliivibrio_sp._S50_bc45__testmultiplegenomes.RAST.CDS.806

302. Methyltransferase (R_rxn11944), EC 2.1.1.-
   S-Adenosyl-L-methionine + thglu -> H+ + S-Adenosyl-L-homocysteine + 5mthglu  (cytosol)
   Genes: Aliivibrio_sp._S50_bc45__testmultiplegenomes.RAST.CDS.2423

303. methionyl aminopeptidase (R_rxn12638)
   H2O + Glycylproline -> Glycine + L-Proline  (cytosol)
   Genes: Aliivibrio_sp._S50_bc45__testmultiplegenomes.RAST.CDS.2684 or Aliivibrio_sp._S50_bc45__testmultiplegenomes.RAST.CDS.2143 or Aliivibrio_sp._S50_bc45__testmultiplegenomes.RAST.CDS.1880 or (Aliivibrio_sp._S50_bc45__testmultiplegenomes.RAST.CDS.112 or Aliivibrio_sp._S50_bc45__testmultiplegenomes.RAST.CDS.2529) or Aliivibrio_sp._S50_bc45__testmultiplegenomes.RAST.CDS.2143 or Aliivibrio_sp._S50_bc45__testmultiplegenomes.RAST.CDS.1147

304. proline oxidase (R_rxn13741), EC 1.5.1.2
   L-Proline + Ubiquinone-8 -> H+ + 1-Pyrroline-5-carboxylate + Ubiquinol-8  (cytosol)
   Genes: Aliivibrio_sp._S50_bc45__testmultiplegenomes.RAST.CDS.3324

305. RXN0 6979c (R_rxn12643), EC 3.4.13.18
   H2O + L alaninylleucine -> L-Alanine + L-Leucine  (cytosol)
   Genes: Aliivibrio_sp._S50_bc45__testmultiplegenomes.RAST.CDS.2684 or Aliivibrio_sp._S50_bc45__testmultiplegenomes.RAST.CDS.2143 or Aliivibrio_sp._S50_bc45__testmultiplegenomes.RAST.CDS.1880 or (Aliivibrio_sp._S50_bc45__testmultiplegenomes.RAST.CDS.2529 or Aliivibrio_sp._S50_bc45__testmultiplegenomes.RAST.CDS.112) or Aliivibrio_sp._S50_bc45__testmultiplegenomes.RAST.CDS.2143 or Aliivibrio_sp._S50_bc45__testmultiplegenomes.RAST.CDS.1147

306. Protein biosynthesis (R_rxn13782)
   -> proteinsynth  (cytosol)
   Genes: (Aliivibrio_sp._S50_bc45__testmultiplegenomes.RAST.CDS.2448 and Aliivibrio_sp._S50_bc45__testmultiplegenomes.RAST.CDS.2459 and Aliivibrio_sp._S50_bc45__testmultiplegenomes.RAST.CDS.995 and Aliivibrio_sp._S50_bc45__testmultiplegenomes.RAST.CDS.771 and Aliivibrio_sp._S50_bc45__testmultiplegenomes.RAST.CDS.1457 and Aliivibrio_sp._S50_bc45__testmultiplegenomes.RAST.CDS.780 and Aliivibrio_sp._S50_bc45__testmultiplegenomes.RAST.CDS.765 and Aliivibrio_sp._S50_bc45__testmultiplegenomes.RAST.CDS.766 and Aliivibrio_sp._S50_bc45__testmultiplegenomes.RAST.CDS.268 and Aliivibrio_sp._S50_bc45__testmultiplegenomes.RAST.CDS.651 and Aliivibrio_sp._S50_bc45__testmultiplegenomes.RAST.CDS.502 and Aliivibrio_sp._S50_bc45__testmultiplegenomes.RAST.CDS.2607 and (Aliivibrio_sp._S50_bc45__testmultiplegenomes.RAST.CDS.1211 or Aliivibrio_sp._S50_bc45__testmultiplegenomes.RAST.CDS.777) and Aliivibrio_sp._S50_bc45__testmultiplegenomes.RAST.CDS.1500 and Aliivibrio_sp._S50_bc45__testmultiplegenomes.RAST.CDS.752 and (Aliivibrio_sp._S50_bc45__testmultiplegenomes.RAST.CDS.1210 or Aliivibrio_sp._S50_bc45__testmultiplegenomes.RAST.CDS.229) and Aliivibrio_sp._S50_bc45__testmultiplegenomes.RAST.CDS.1080 and Aliivibrio_sp._S50_bc45__testmultiplegenomes.RAST.CDS.1789 and Aliivibrio_sp._S50_bc45__testmultiplegenomes.RAST.CDS.1769 and Aliivibrio_sp._S50_bc45__testmultiplegenomes.RAST.CDS.1770 and Aliivibrio_sp._S50_bc45__testmultiplegenomes.RAST.CDS.539 and Aliivibrio_sp._S50_bc45__testmultiplegenomes.RAST.CDS.650 and Aliivibrio_sp._S50_bc45__testmultiplegenomes.RAST.CDS.756 and Aliivibrio_sp._S50_bc45__testmultiplegenomes.RAST.CDS.762 and Aliivibrio_sp._S50_bc45__testmultiplegenomes.RAST.CDS.270 and Aliivibrio_sp._S50_bc45__testmultiplegenomes.RAST.CDS.782 and Aliivibrio_sp._S50_bc45__testmultiplegenomes.RAST.CDS.894 and Aliivibrio_sp._S50_bc45__testmultiplegenomes.RAST.CDS.992 and Aliivibrio_sp._S50_bc45__testmultiplegenomes.RAST.CDS.763 and Aliivibrio_sp._S50_bc45__testmultiplegenomes.RAST.CDS.755 and Aliivibrio_sp._S50_bc45__testmultiplegenomes.RAST.CDS.760 and Aliivibrio_sp._S50_bc45__testmultiplegenomes.RAST.CDS.768 and Aliivibrio_sp._S50_bc45__testmultiplegenomes.RAST.CDS.1016 and Aliivibrio_sp._S50_bc45__testmultiplegenomes.RAST.CDS.769 and Aliivibrio_sp._S50_bc45__testmultiplegenomes.RAST.CDS.779 and Aliivibrio_sp._S50_bc45__testmultiplegenomes.RAST.CDS.114 and Aliivibrio_sp._S50_bc45__testmultiplegenomes.RAST.CDS.549 and Aliivibrio_sp._S50_bc45__testmultiplegenomes.RAST.CDS.550 and Aliivibrio_sp._S50_bc45__testmultiplegenomes.RAST.CDS.778 and Aliivibrio_sp._S50_bc45__testmultiplegenomes.RAST.CDS.764 and Aliivibrio_sp._S50_bc45__testmultiplegenomes.RAST.CDS.774 and Aliivibrio_sp._S50_bc45__testmultiplegenomes.RAST.CDS.1767 and Aliivibrio_sp._S50_bc45__testmultiplegenomes.RAST.CDS.761 and Aliivibrio_sp._S50_bc45__testmultiplegenomes.RAST.CDS.2683 and Aliivibrio_sp._S50_bc45__testmultiplegenomes.RAST.CDS.1066 and Aliivibrio_sp._S50_bc45__testmultiplegenomes.RAST.CDS.767 and Aliivibrio_sp._S50_bc45__testmultiplegenomes.RAST.CDS.1083 and Aliivibrio_sp._S50_bc45__testmultiplegenomes.RAST.CDS.1153 and Aliivibrio_sp._S50_bc45__testmultiplegenomes.RAST.CDS.751 and Aliivibrio_sp._S50_bc45__testmultiplegenomes.RAST.CDS.70 and Aliivibrio_sp._S50_bc45__testmultiplegenomes.RAST.CDS.798 and Aliivibrio_sp._S50_bc45__testmultiplegenomes.RAST.CDS.773 and Aliivibrio_sp._S50_bc45__testmultiplegenomes.RAST.CDS.205 and Aliivibrio_sp._S50_bc45__testmultiplegenomes.RAST.CDS.1719 and Aliivibrio_sp._S50_bc45__testmultiplegenomes.RAST.CDS.243 and Aliivibrio_sp._S50_bc45__testmultiplegenomes.RAST.CDS.772 and Aliivibrio_sp._S50_bc45__testmultiplegenomes.RAST.CDS.758 and Aliivibrio_sp._S50_bc45__testmultiplegenomes.RAST.CDS.381 and Aliivibrio_sp._S50_bc45__testmultiplegenomes.RAST.CDS.1382 and Aliivibrio_sp._S50_bc45__testmultiplegenomes.RAST.CDS.759 and Aliivibrio_sp._S50_bc45__testmultiplegenomes.RAST.CDS.799 and Aliivibrio_sp._S50_bc45__testmultiplegenomes.RAST.CDS.267 and Aliivibrio_sp._S50_bc45__testmultiplegenomes.RAST.CDS.2429 and Aliivibrio_sp._S50_bc45__testmultiplegenomes.RAST.CDS.757 and Aliivibrio_sp._S50_bc45__testmultiplegenomes.RAST.CDS.1788 and Aliivibrio_sp._S50_bc45__testmultiplegenomes.RAST.CDS.1298 and Aliivibrio_sp._S50_bc45__testmultiplegenomes.RAST.CDS.383 and Aliivibrio_sp._S50_bc45__testmultiplegenomes.RAST.CDS.775 and Aliivibrio_sp._S50_bc45__testmultiplegenomes.RAST.CDS.770 and Aliivibrio_sp._S50_bc45__testmultiplegenomes.RAST.CDS.895 and Aliivibrio_sp._S50_bc45__testmultiplegenomes.RAST.CDS.2300) or Aliivibrio_sp._S50_bc45__testmultiplegenomes.RAST.CDS.2666 or Aliivibrio_sp._S50_bc45__testmultiplegenomes.RAST.CDS.1405 or Aliivibrio_sp._S50_bc45__testmultiplegenomes.RAST.CDS.384 or Aliivibrio_sp._S50_bc45__testmultiplegenomes.RAST.CDS.380

307. DNA replication (R_rxn13783)
   -> dnarep  (cytosol)
   Genes: (Aliivibrio_sp._S50_bc45__testmultiplegenomes.RAST.CDS.4095 or Aliivibrio_sp._S50_bc45__testmultiplegenomes.RAST.CDS.2657) or (Aliivibrio_sp._S50_bc45__testmultiplegenomes.RAST.CDS.1758 and Aliivibrio_sp._S50_bc45__testmultiplegenomes.RAST.CDS.2668 and Aliivibrio_sp._S50_bc45__testmultiplegenomes.RAST.CDS.543 and (Aliivibrio_sp._S50_bc45__testmultiplegenomes.RAST.CDS.170 or Aliivibrio_sp._S50_bc45__testmultiplegenomes.RAST.CDS.4241) and Aliivibrio_sp._S50_bc45__testmultiplegenomes.RAST.CDS.2391 and Aliivibrio_sp._S50_bc45__testmultiplegenomes.RAST.CDS.544 and Aliivibrio_sp._S50_bc45__testmultiplegenomes.RAST.CDS.546 and (Aliivibrio_sp._S50_bc45__testmultiplegenomes.RAST.CDS.1600 or Aliivibrio_sp._S50_bc45__testmultiplegenomes.RAST.CDS.1599) and Aliivibrio_sp._S50_bc45__testmultiplegenomes.RAST.CDS.1296 and Aliivibrio_sp._S50_bc45__testmultiplegenomes.RAST.CDS.2438 and Aliivibrio_sp._S50_bc45__testmultiplegenomes.RAST.CDS.230) or Aliivibrio_sp._S50_bc45__testmultiplegenomes.RAST.CDS.2331 or Aliivibrio_sp._S50_bc45__testmultiplegenomes.RAST.CDS.1024 or Aliivibrio_sp._S50_bc45__testmultiplegenomes.RAST.CDS.113 or Aliivibrio_sp._S50_bc45__testmultiplegenomes.RAST.CDS.207

308. RNA transcription (R_rxn13784)
   -> rnatrans  (cytosol)
   Genes: Aliivibrio_sp._S50_bc45__testmultiplegenomes.RAST.CDS.2407 and Aliivibrio_sp._S50_bc45__testmultiplegenomes.RAST.CDS.208 and Aliivibrio_sp._S50_bc45__testmultiplegenomes.RAST.CDS.538 and Aliivibrio_sp._S50_bc45__testmultiplegenomes.RAST.CDS.1012 and (Aliivibrio_sp._S50_bc45__testmultiplegenomes.RAST.CDS.379 or Aliivibrio_sp._S50_bc45__testmultiplegenomes.RAST.CDS.378) and (Aliivibrio_sp._S50_bc45__testmultiplegenomes.RAST.CDS.379 or Aliivibrio_sp._S50_bc45__testmultiplegenomes.RAST.CDS.378) and Aliivibrio_sp._S50_bc45__testmultiplegenomes.RAST.CDS.781 and Aliivibrio_sp._S50_bc45__testmultiplegenomes.RAST.CDS.24

309. RXN 13329c (R_rxn23589)
   Ammonium + Glyoxylate -> H2O + imogly  (cytosol)
   Genes: unknown gene

310. R_rxn42230, EC 2.5.1.17
   2 ATP + Reduced-Flavoproteins + 2 Cbi(II) <-> 3 H+ + 2 Inorganic triphosphate + 2 Adenosyl cobinamide + Oxidized-Flavoproteins  (cytosol)
   Genes: Aliivibrio_sp._S50_bc45__testmultiplegenomes.RAST.CDS.3934 or (Aliivibrio_sp._S50_bc45__testmultiplegenomes.RAST.CDS.2455 or Aliivibrio_sp._S50_bc45__testmultiplegenomes.RAST.CDS.3788)

311. Triphosphate phosphohydrolase (R_rxn00106), EC 3.6.1.1, 3.6.1.25
   H2O + Inorganic triphosphate -> 2 H+ + Phosphate + Diphosphate  (cytosol)
   Genes: Aliivibrio_sp._S50_bc45__testmultiplegenomes.RAST.CDS.193

312. adenylate kinase Inorganic triphosphate (R_rxn10052)
   AMP + Inorganic triphosphate <-> ADP + Diphosphate  (cytosol)
   Genes: Aliivibrio_sp._S50_bc45__testmultiplegenomes.RAST.CDS.1333

313. reduced riboflavin NADP plus oxidoreductase (R_rxn03976), EC 1.5.1.30, 1.5.1.41
   NADP+ + Reduced riboflavin <-> 2 H+ + Riboflavin + NADPH  (cytosol)
   Genes: Aliivibrio_sp._S50_bc45__testmultiplegenomes.RAST.CDS.592

314. reduced riboflavin NAD plus oxidoreductase (R_rxn08521), EC 1.5.1.30, 1.5.1.41
   2 H+ + Riboflavin + NADH <-> NAD+ + Reduced riboflavin  (cytosol)
   Genes: Aliivibrio_sp._S50_bc45__testmultiplegenomes.RAST.CDS.592

315. biotin carboxyl carrier protein carbon dioxide ligase ADP forming (R_rxn06672), EC 6.3.4.14
   ATP + Bicarbonate + Holocarboxylase (biotin covalent bound to Lys residue of apoC) -> H+ + ADP + Phosphate + Apocarboxylase (Lys residue)  (cytosol)
   Genes: Aliivibrio_sp._S50_bc45__testmultiplegenomes.RAST.CDS.389 and Aliivibrio_sp._S50_bc45__testmultiplegenomes.RAST.CDS.338 and Aliivibrio_sp._S50_bc45__testmultiplegenomes.RAST.CDS.339

316. Acetyl CoA carbon dioxide ligase ADP forming (R_rxn06673), EC 6.4.1.2
   Acetyl-CoA + Apocarboxylase (Lys residue) -> Malonyl CoA + Holocarboxylase (biotin covalent bound to Lys residue of apoC)  (cytosol)
   Genes: Aliivibrio_sp._S50_bc45__testmultiplegenomes.RAST.CDS.2667 and Aliivibrio_sp._S50_bc45__testmultiplegenomes.RAST.CDS.2400